Cardiolipin Biosynthesis CL(18:1(9Z)/20:5(5Z,8Z,11Z,14Z,17Z)/14:0/18:1(9Z)) (SMP0654605)

Organism: Rattus norvegicus
Category: Metabolite Pathway / Metabolic
Propagated by homology from SMP0215719

Summary:
Cardiolipin (CL) is an important component of the inner mitochondrial membrane where it constitutes about 20% of the total lipid composition. It is essential for the optimal function of numerous enzymes that are involved in mitochondrial energy metabolism (Wikipedia). Cardiolipin biosynthesis occurs mainly in the mitochondria, but there also exists an alternative synthesis route for CDP-diacylglycerol that takes place in the endoplasmic reticulum. This second route may supplement this pathway. All membrane-localized enzymes are coloured dark green in the image. First, dihydroxyacetone phosphate (or glycerone phosphate) from glycolysis is used by the cytosolic enzyme glycerol-3-phosphate dehydrogenase [NAD(+)] to synthesize sn-glycerol 3-phosphate. Second, the mitochondrial outer membrane enzyme glycerol-3-phosphate acyltransferase esterifies an acyl-group to the sn-1 position of sn-glycerol 3-phosphate to form 1-acyl-sn-glycerol 3-phosphate (lysophosphatidic acid or LPA). Third, the enzyme 1-acyl-sn-glycerol-3-phosphate acyltransferase converts LPA into phosphatidic acid (PA or 1,2-diacyl-sn-glycerol 3-phosphate) by esterifying an acyl-group to the sn-2 position of the glycerol backbone. PA is then transferred to the inner mitochondrial membrane to continue cardiolipin synthesis. Fourth, magnesium-dependent phosphatidate cytidylyltransferase catalyzes the conversion of PA into CDP-diacylglycerol. Fifth, CDP-diacylglycerol--glycerol-3-phosphate 3-phosphatidyltransferase synthesizes phosphatidylglycerophosphate (PGP). Sixth, phosphatidylglycerophosphatase and protein-tyrosine phosphatase dephosphorylates PGP to form phosphatidylglycerol (PG). Last, cardiolipin synthase catalyzes the synthesis of cardiolipin by transferring a phosphatidyl group from a second CDP-diacylglycerol to PG. It requires a divalent metal cation cofactor.

References:
PMID 15057822, PMID 22673903, PMID 15489334, PMID 15632090